echinomycin and triostin A biosynthesis in an organism or community that the file does not name
Subsystem of Generated from BioCyc Pathway/Genome Database (bernardnguyen/RetSynth), a genome-scale metabolic model of an organism or community that the file does not name. It holds 6 reactions and 6 genes.

- quinoxaline-2-carboxylate + ATP + H+ => quinoxaline-2-carboxyl adenylate + diphosphate in the CCO-CYTOSOL. RXN-17160 (EC 2.7.7.-), encoded by G-44298.
- quinoxaline-2-carboxyl adenylate + a holo-[acyl-carrier protein] => quinoxaline-2-carboxyl-[acyl-carrier protein] + AMP + H+ in the CCO-CYTOSOL. RXN-17155 (EC 2.3.1.-), encoded by G-44300.
- quinoxaline-2-carboxyl-[acyl-carrier protein] + L-serine + L-alanine + L-alanyl-[PhsB non-ribosomal peptide synthase] + 2 ATP => quinoxaline-2-carboxyl-D-seryl-L-alanyl-[non-ribosomal peptide synthase] + a D-alanyl-[D-alanyl carrier protein] + 2 AMP + 2 diphosphate + 2 H+ in the CCO-CYTOSOL. RXN-17159-QXC-ACP/SER/L-ALPHA-ALANINE/L-Alanyl-PhsB/ATP//QXC-D-Ser-L-Ala-NRPS/D-Ala-DltC/AMP/PPI/PROTON.94. (EC 6.3.2.-), encoded by G-44299.
- 2 quinoxaline-2-carboxyl-D-seryl-L-alanyl-[non-ribosomal peptide synthase] + 2 L-cysteine + 2 L-valine + 4 ATP + 4 S-adenosyl-L-methionine => triostin A dithiol + 2 a non-ribosomal peptide synthase + 4 AMP + 4 diphosphate + 8 H+ + 4 S-adenosyl-L-homocysteine in the CCO-CYTOSOL. RXN-17157 (EC 6.3.2.-), encoded by G-44301.
- triostin A dithiol + oxygen => triostin A + hydrogen peroxide in the CCO-CYTOSOL. RXN-17156 (EC 1.8.3.-), encoded by G-44302.
- S-adenosyl-L-methionine + triostin A => S-adenosyl-L-homocysteine + echinomycin + H+ in the CCO-CYTOSOL. RXN-17166 (EC 2.1.1.-), encoded by G-44305.

Genes: G-44302, G-44299, G-44301, G-44300, G-44298, G-44305